One subsystem of 1496.3127.PATRIC.KEGGprot.bhi (csbl/cdifficile_diet_interactions), a genome-scale metabolic model of an organism or community that the file does not name: 8 reactions and 9 genes.
The model file names no subsystems; reactions are grouped by the subsystem or pathway that their identifiers have in BiGG, VMH, KEGG or MetaCyc, so a group may be only a fragment of its pathway.
The model names genes by KEGG entries, such as thu:AC731_011185. These are probably homologs, not this organism's own genes.

- UDP-N-acetylmuramoyl-L-alanyl-D-glutamyl-L-lysine + ATP + Ala-Ala ⇌ UDP-N-acetylmuramoyl-L-alanyl-D-glutamyl-L-lysyl-D-alanyl-D-alanine + ADP + Phosphate + H+ in the cytosol. Udp-N-Acetylmuramoyl-L-Alanyl-D-Glutamyl-L-Lysine:Alanyl-D-Alanine Ligase (Adp-Forming) (EC 6.3.2.10), encoded by thu:AC731_011185 or halk:CUU95_12670 or dsf:UWK_01734 or cdc:CD196_2496.
- Bactoprenyl diphosphate + H2O → Undecaprenylphosphate + Phosphate + 2 H+ in the cytosol. Undecaprenyl-diphosphate phosphohydrolase (EC 3.6.1.27), encoded by cdc:CD196_1195 or cdc:CD196_2774.
- UDPMurAc(oyl-L-Ala-D-gamma-Glu-L-Lys-D-Ala-D-Ala) + Undecaprenylphosphate ⇌ MurAc(oyl-L-Ala-D-gamma-Glu-L-Lys-D-Ala-D-Ala)-diphospho- undecaprenol + UMP in the cytosol. Udpmurac(Oyl-L-Ala-D-Gamma-Glu-L-Lys-D-Ala-D-Ala):Undecaprenyl-Phosphate Phospho-N-Acetylmuramoyl-Pentapeptide-Transferase (EC 2.7.8.13), encoded by pdc:CDIF630_02908.
- Undecaprenylphosphate + UDP-N-acetylmuramoyl-L-alanyl-D-glutamyl-6-carboxy-L-lysyl-D-alanyl- D-alanine ⇌ UMP + Undecaprenyl-diphospho-N-acetylmuramoyl-L-alanyl-D-glutamyl-meso-2-6-diaminopimeloyl-D-alanyl-D-alanine in the cytosol. Udp-N-Acetylmuramoyl-L-Alanyl-Gamma-D-Glutamyl-Meso-2,6-Diaminopimeloyl-D-Alanyl-D-Alanine:Undecaprenyl-Phosphate Phospho-N-Acetylmuramoyl-Pentapeptide-Transferase (EC 2.7.8.13), encoded by pdc:CDIF630_02908.
- Undecaprenyl-diphospho-N-acetylmuramoyl-L-alanyl-D-glutamyl-meso-2-6-diaminopimeloyl-D-alanyl-D-alanine + UDP-N-acetylglucosamine ⇌ Undecaprenyl-diphospho-N-acetylmuramoyl--N-acetylglucosamine-L-ala-D-glu-meso-2-6-diaminopimeloyl-D-ala-D-ala + UDP in the cytosol. Udp-N-Acetyl-D-Glucosamine:Undecaprenyl-Diphospho-N-Acetylmuramoyl-L-Alanyl-Gamma-D-Glutamyl-Meso-2,6-Diaminopimeloyl-D-Alanyl-D-Alanine 4-Beta-N-Acetylglucosaminlytransferase (EC 2.4.1.227), encoded by pdc:CDIF630_02905 or lxy:O159_16300.
- MurAc(oyl-L-Ala-D-gamma-Glu-L-Lys-D-Ala-D-Ala)-diphospho- undecaprenol + UDP-N-acetylglucosamine ⇌ Undecaprenyl-diphospho-N-acetylmuramoyl-(N-acetylglucosamine)-L-alanyl-gamma-D-glutamyl-L-lysyl-D-alanyl-D-alanine + UDP in the cytosol. Udp-N-Acetyl-D-Glucosamine:N-Acetyl-Alpha-D-Muramyl(Oyl-L-Ala-Gamma-D-Glu-L-Lys-D-Ala-D-Ala)-Diphosphoundecaprenol 4-Beta-N-Acetylglucosaminlytransferase (EC 2.4.1.227), encoded by pdc:CDIF630_02905 or lxy:O159_16300.
- ATP + L-Lysine + UDP-N-acetylmuramoyl-L-alanyl-D-glutamate → UDP-N-acetylmuramoyl-L-alanyl-gamma-D-glutamyl-L-lysine + ADP + Phosphate + H+ in the cytosol. UDP-N-acetylmuramoyl-L-alanyl-D-glutamate:L-lysine ligase (EC 6.3.2.7), no gene assigned.
- UDP-N-acetylmuramoyl-L-alanyl-gamma-D-glutamyl-L-lysine + ATP + Ala-Ala → UDPMurAc(oyl-L-Ala-D-gamma-Glu-L-Lys-D-Ala-D-Ala) + ADP + Phosphate + H+ in the cytosol. UDP-N-acetylmuramoyl-L-alanyl-D-glutamyl-L-lysine:alanyl-D-alanine (EC 6.3.2.10), no gene assigned.

Genes: thu:AC731_011185, halk:CUU95_12670, dsf:UWK_01734, cdc:CD196_2496, cdc:CD196_1195, cdc:CD196_2774, pdc:CDIF630_02905, lxy:O159_16300, pdc:CDIF630_02908

Subsystem: Peptidoglycan biosynthesis